KBase model GCF_000017545.1: Histidine metabolism
Organism: Fervidobacterium nodosum Rt17-B1
4 reactions and 4 genes.
The model file names no subsystems; reactions are grouped by the subsystem or pathway that their identifiers have in BiGG, VMH, KEGG or MetaCyc, so a group may be only a fragment of its pathway.

1. L-histidine ammonia-lyase (urocanate-forming) (rxn00867_c0), EC 4.3.1.3
   L-Histidine <=> NH3 + Urocanate  (cytosol)
   Genes: FNOD_RS00685

2. 4,5-Dihydro-4-oxo-5-imidazolepropanoate hydro-lyase (rxn02085_c0), EC 4.2.1.49
   H+ + 4-Imidazolone-5-propanoate <=> H2O + Urocanate  (cytosol)
   Genes: FNOD_RS07625

3. 4-imidazolone-5-propanoate amidohydrolase (rxn01642_c0), EC 3.5.2.7
   H2O + H+ + 4-Imidazolone-5-propanoate <=> N-Formimino-L-glutamate  (cytosol)
   Genes: FNOD_RS07955

4. 5-Formiminotetrahydrofolate:L-glutamate N-formiminotransferase (rxn01641_c0), EC 2.1.2.5
   L-Glutamate + 5-Formiminotetrahydrofolate <=> Tetrahydrofolate + N-Formimino-L-glutamate  (cytosol)
   Genes: FNOD_RS04185

Genes: FNOD_RS00685, FNOD_RS07955, FNOD_RS07625, FNOD_RS04185